Reactions with no subsystem in an organism or community that the file does not name (part 378 of 453)
Subsystem of ATLASmodel_new (apachecolab/GEM-Generation-Pipeline), a genome-scale metabolic model of an organism or community that the file does not name. It holds 133845 reactions.

109934. R106837
   Salicin + Myosin heavy-chain phosphate <=> Myosin heavy chain + Salicin 6-phosphate

109935. R107250
   Geraniol + Myosin heavy-chain phosphate <=> Polyprenyl phosphate + Myosin heavy chain

109936. R107726
   Galactose + Myosin heavy-chain phosphate <=> Myosin heavy chain + Aldohexose 6-phosphate

109937. R107864
   Linamarin + 3-O-(alpha-D-Mannosyl)-L-threonyl-[protein] <=> Myosin heavy chain + Linustatin

109938. R108021
   Stachyose + 3-O-(alpha-D-Mannosyl)-L-threonyl-[protein] <=> Myosin heavy chain + Verbascose

109939. R108149
   Threonate + Myosin heavy-chain phosphate <=> Myosin heavy chain + 4-Phospho-D-erythronate

109940. R108457
   Galactogen + 3-O-(alpha-D-Mannosyl)-L-threonyl-[protein] <=> Myosin heavy chain + (1->6)-beta-D-Galactosylgalactogen

109941. R108586
   Nebularine + Myosin heavy-chain phosphate <=> Myosin heavy chain + Purine mononucleotide

109942. R108824
   Xanthosine + Myosin heavy-chain phosphate <=> Xanthosine 5'-phosphate + Myosin heavy chain

109943. R108900
   Deoxyribose + Myosin heavy-chain phosphate <=> 2-Deoxy-D-ribose 5-phosphate + Myosin heavy chain

109944. R109064
   1-Acylglycerol + Myosin heavy-chain phosphate <=> 1-Acyl-sn-glycerol 3-phosphate + Myosin heavy chain

109945. R109173
   D-Hamamelose + Myosin heavy-chain phosphate <=> Myosin heavy chain + D-Hamamelose 2(1)-phosphate

109946. R109406
   D-Erythrulose + Myosin heavy-chain phosphate <=> Myosin heavy chain + Erythrulose 1-phosphate

109947. R109407
   D-Erythrulose + Myosin heavy-chain phosphate <=> Myosin heavy chain + D-Erythrulose 4-phosphate

109948. R109847
   Sedoheptulose + Myosin heavy-chain phosphate <=> Myosin heavy chain + alpha-D-Sedoheptulopyranose 7-phosphate

109949. R109842
   Sedoheptulose + 3-O-Phospho-alpha-D-Man-(1->2)-alpha-D-Man-(1->2)-alpha-D-Man-(1->3)-alpha-D-Man-(1->3)-[alpha-D-Man-(1->2)-alpha-D-Man-(1->2)-alpha-D-Man-(1->3)-alpha-D-Man-(1->3)]n-alpha-D-Man-(1->3)-alpha-D-Man-(1->3)-alpha-D-GlcNAc-diphospho-ditrans,octacis-undecaprenol <=> alpha-D-Man-(1->2)-alpha-D-Man-(1->2)-alpha-D-Man-(1->3)-alpha-D-Man-(1->3)-[alpha-D-Man-(1->2)-alpha-D-Man-(1->2)-alpha-D-Man-(1->3)-alpha-D-Man-(1->3)]n-alpha-D-Man-(1->3)-alpha-D-Man-(1->3)-alpha-D-GlcNAc-diphospho-ditrans,octacis-undecaprenol + alpha-D-Sedoheptulopyranose 7-phosphate

109950. R108822
   Xanthosine + 3-O-Phospho-alpha-D-Man-(1->2)-alpha-D-Man-(1->2)-alpha-D-Man-(1->3)-alpha-D-Man-(1->3)-[alpha-D-Man-(1->2)-alpha-D-Man-(1->2)-alpha-D-Man-(1->3)-alpha-D-Man-(1->3)]n-alpha-D-Man-(1->3)-alpha-D-Man-(1->3)-alpha-D-GlcNAc-diphospho-ditrans,octacis-undecaprenol <=> Xanthosine 5'-phosphate + alpha-D-Man-(1->2)-alpha-D-Man-(1->2)-alpha-D-Man-(1->3)-alpha-D-Man-(1->3)-[alpha-D-Man-(1->2)-alpha-D-Man-(1->2)-alpha-D-Man-(1->3)-alpha-D-Man-(1->3)]n-alpha-D-Man-(1->3)-alpha-D-Man-(1->3)-alpha-D-GlcNAc-diphospho-ditrans,octacis-undecaprenol

109951. R108898
   Deoxyribose + 3-O-Phospho-alpha-D-Man-(1->2)-alpha-D-Man-(1->2)-alpha-D-Man-(1->3)-alpha-D-Man-(1->3)-[alpha-D-Man-(1->2)-alpha-D-Man-(1->2)-alpha-D-Man-(1->3)-alpha-D-Man-(1->3)]n-alpha-D-Man-(1->3)-alpha-D-Man-(1->3)-alpha-D-GlcNAc-diphospho-ditrans,octacis-undecaprenol <=> 2-Deoxy-D-ribose 5-phosphate + alpha-D-Man-(1->2)-alpha-D-Man-(1->2)-alpha-D-Man-(1->3)-alpha-D-Man-(1->3)-[alpha-D-Man-(1->2)-alpha-D-Man-(1->2)-alpha-D-Man-(1->3)-alpha-D-Man-(1->3)]n-alpha-D-Man-(1->3)-alpha-D-Man-(1->3)-alpha-D-GlcNAc-diphospho-ditrans,octacis-undecaprenol

109952. R109060
   1-Acylglycerol + 3-O-Phospho-alpha-D-Man-(1->2)-alpha-D-Man-(1->2)-alpha-D-Man-(1->3)-alpha-D-Man-(1->3)-[alpha-D-Man-(1->2)-alpha-D-Man-(1->2)-alpha-D-Man-(1->3)-alpha-D-Man-(1->3)]n-alpha-D-Man-(1->3)-alpha-D-Man-(1->3)-alpha-D-GlcNAc-diphospho-ditrans,octacis-undecaprenol <=> 1-Acyl-sn-glycerol 3-phosphate + alpha-D-Man-(1->2)-alpha-D-Man-(1->2)-alpha-D-Man-(1->3)-alpha-D-Man-(1->3)-[alpha-D-Man-(1->2)-alpha-D-Man-(1->2)-alpha-D-Man-(1->3)-alpha-D-Man-(1->3)]n-alpha-D-Man-(1->3)-alpha-D-Man-(1->3)-alpha-D-GlcNAc-diphospho-ditrans,octacis-undecaprenol

109953. R109166
   D-Hamamelose + 3-O-Phospho-alpha-D-Man-(1->2)-alpha-D-Man-(1->2)-alpha-D-Man-(1->3)-alpha-D-Man-(1->3)-[alpha-D-Man-(1->2)-alpha-D-Man-(1->2)-alpha-D-Man-(1->3)-alpha-D-Man-(1->3)]n-alpha-D-Man-(1->3)-alpha-D-Man-(1->3)-alpha-D-GlcNAc-diphospho-ditrans,octacis-undecaprenol <=> D-Hamamelose 2(1)-phosphate + alpha-D-Man-(1->2)-alpha-D-Man-(1->2)-alpha-D-Man-(1->3)-alpha-D-Man-(1->3)-[alpha-D-Man-(1->2)-alpha-D-Man-(1->2)-alpha-D-Man-(1->3)-alpha-D-Man-(1->3)]n-alpha-D-Man-(1->3)-alpha-D-Man-(1->3)-alpha-D-GlcNAc-diphospho-ditrans,octacis-undecaprenol

109954. R109394
   D-Erythrulose + 3-O-Phospho-alpha-D-Man-(1->2)-alpha-D-Man-(1->2)-alpha-D-Man-(1->3)-alpha-D-Man-(1->3)-[alpha-D-Man-(1->2)-alpha-D-Man-(1->2)-alpha-D-Man-(1->3)-alpha-D-Man-(1->3)]n-alpha-D-Man-(1->3)-alpha-D-Man-(1->3)-alpha-D-GlcNAc-diphospho-ditrans,octacis-undecaprenol <=> Erythrulose 1-phosphate + alpha-D-Man-(1->2)-alpha-D-Man-(1->2)-alpha-D-Man-(1->3)-alpha-D-Man-(1->3)-[alpha-D-Man-(1->2)-alpha-D-Man-(1->2)-alpha-D-Man-(1->3)-alpha-D-Man-(1->3)]n-alpha-D-Man-(1->3)-alpha-D-Man-(1->3)-alpha-D-GlcNAc-diphospho-ditrans,octacis-undecaprenol

109955. R109395
   D-Erythrulose + 3-O-Phospho-alpha-D-Man-(1->2)-alpha-D-Man-(1->2)-alpha-D-Man-(1->3)-alpha-D-Man-(1->3)-[alpha-D-Man-(1->2)-alpha-D-Man-(1->2)-alpha-D-Man-(1->3)-alpha-D-Man-(1->3)]n-alpha-D-Man-(1->3)-alpha-D-Man-(1->3)-alpha-D-GlcNAc-diphospho-ditrans,octacis-undecaprenol <=> D-Erythrulose 4-phosphate + alpha-D-Man-(1->2)-alpha-D-Man-(1->2)-alpha-D-Man-(1->3)-alpha-D-Man-(1->3)-[alpha-D-Man-(1->2)-alpha-D-Man-(1->2)-alpha-D-Man-(1->3)-alpha-D-Man-(1->3)]n-alpha-D-Man-(1->3)-alpha-D-Man-(1->3)-alpha-D-GlcNAc-diphospho-ditrans,octacis-undecaprenol

109956. R109987
   (5')ppPur-mRNA + 3-O-Phospho-alpha-D-Man-(1->2)-alpha-D-Man-(1->2)-alpha-D-Man-(1->3)-alpha-D-Man-(1->3)-[alpha-D-Man-(1->2)-alpha-D-Man-(1->2)-alpha-D-Man-(1->3)-alpha-D-Man-(1->3)]n-alpha-D-Man-(1->3)-alpha-D-Man-(1->3)-alpha-D-GlcNAc-diphospho-ditrans,octacis-undecaprenol <=> alpha-D-Man-(1->2)-alpha-D-Man-(1->2)-alpha-D-Man-(1->3)-alpha-D-Man-(1->3)-[alpha-D-Man-(1->2)-alpha-D-Man-(1->2)-alpha-D-Man-(1->3)-alpha-D-Man-(1->3)]n-alpha-D-Man-(1->3)-alpha-D-Man-(1->3)-alpha-D-GlcNAc-diphospho-ditrans,octacis-undecaprenol + 5'-Triphospho-[mRNA]

109957. R110208
   2-Acylglycerol + 3-O-Phospho-alpha-D-Man-(1->2)-alpha-D-Man-(1->2)-alpha-D-Man-(1->3)-alpha-D-Man-(1->3)-[alpha-D-Man-(1->2)-alpha-D-Man-(1->2)-alpha-D-Man-(1->3)-alpha-D-Man-(1->3)]n-alpha-D-Man-(1->3)-alpha-D-Man-(1->3)-alpha-D-GlcNAc-diphospho-ditrans,octacis-undecaprenol <=> 2-Acyl-sn-glycerol 3-phosphate + alpha-D-Man-(1->2)-alpha-D-Man-(1->2)-alpha-D-Man-(1->3)-alpha-D-Man-(1->3)-[alpha-D-Man-(1->2)-alpha-D-Man-(1->2)-alpha-D-Man-(1->3)-alpha-D-Man-(1->3)]n-alpha-D-Man-(1->3)-alpha-D-Man-(1->3)-alpha-D-GlcNAc-diphospho-ditrans,octacis-undecaprenol

109958. R110463
   Deoxynucleoside + 3-O-Phospho-alpha-D-Man-(1->2)-alpha-D-Man-(1->2)-alpha-D-Man-(1->3)-alpha-D-Man-(1->3)-[alpha-D-Man-(1->2)-alpha-D-Man-(1->2)-alpha-D-Man-(1->3)-alpha-D-Man-(1->3)]n-alpha-D-Man-(1->3)-alpha-D-Man-(1->3)-alpha-D-GlcNAc-diphospho-ditrans,octacis-undecaprenol <=> Deoxyribonucleotide + alpha-D-Man-(1->2)-alpha-D-Man-(1->2)-alpha-D-Man-(1->3)-alpha-D-Man-(1->3)-[alpha-D-Man-(1->2)-alpha-D-Man-(1->2)-alpha-D-Man-(1->3)-alpha-D-Man-(1->3)]n-alpha-D-Man-(1->3)-alpha-D-Man-(1->3)-alpha-D-GlcNAc-diphospho-ditrans,octacis-undecaprenol

109959. R110732
   O-Alkylglycerone + 3-O-Phospho-alpha-D-Man-(1->2)-alpha-D-Man-(1->2)-alpha-D-Man-(1->3)-alpha-D-Man-(1->3)-[alpha-D-Man-(1->2)-alpha-D-Man-(1->2)-alpha-D-Man-(1->3)-alpha-D-Man-(1->3)]n-alpha-D-Man-(1->3)-alpha-D-Man-(1->3)-alpha-D-GlcNAc-diphospho-ditrans,octacis-undecaprenol <=> O-Alkylglycerone phosphate + alpha-D-Man-(1->2)-alpha-D-Man-(1->2)-alpha-D-Man-(1->3)-alpha-D-Man-(1->3)-[alpha-D-Man-(1->2)-alpha-D-Man-(1->2)-alpha-D-Man-(1->3)-alpha-D-Man-(1->3)]n-alpha-D-Man-(1->3)-alpha-D-Man-(1->3)-alpha-D-GlcNAc-diphospho-ditrans,octacis-undecaprenol

109960. R111098
   N-Acetylmuramate + 3-O-Phospho-alpha-D-Man-(1->2)-alpha-D-Man-(1->2)-alpha-D-Man-(1->3)-alpha-D-Man-(1->3)-[alpha-D-Man-(1->2)-alpha-D-Man-(1->2)-alpha-D-Man-(1->3)-alpha-D-Man-(1->3)]n-alpha-D-Man-(1->3)-alpha-D-Man-(1->3)-alpha-D-GlcNAc-diphospho-ditrans,octacis-undecaprenol <=> N-Acetylmuramic acid 6-phosphate + alpha-D-Man-(1->2)-alpha-D-Man-(1->2)-alpha-D-Man-(1->3)-alpha-D-Man-(1->3)-[alpha-D-Man-(1->2)-alpha-D-Man-(1->2)-alpha-D-Man-(1->3)-alpha-D-Man-(1->3)]n-alpha-D-Man-(1->3)-alpha-D-Man-(1->3)-alpha-D-GlcNAc-diphospho-ditrans,octacis-undecaprenol

109961. R110159
   2-Acylglycerol + N-Acetylmuramic acid 6-phosphate <=> N-Acetylmuramate + 2-Acyl-sn-glycerol 3-phosphate

109962. R110720
   O-Alkylglycerone + N-Acetylmuramic acid 6-phosphate <=> N-Acetylmuramate + O-Alkylglycerone phosphate

109963. R110854
   3'-Ribonucleotide + N-Acetylmuramate <=> Nucleoside + N-Acetylmuramic acid 6-phosphate

109964. R111082
   N-Acetylmuramate + (9S,10S)-10-Hydroxy-9-(phosphonooxy)octadecanoate <=> (9R,10R)-Dihydroxyoctadecanoic acid + N-Acetylmuramic acid 6-phosphate

109965. R111087
   N-Acetylmuramate + 2-O-(6-Phospho-alpha-mannosyl)-D-glycerate <=> 2(alpha-D-Mannosyl)-D-glycerate + N-Acetylmuramic acid 6-phosphate

109966. R111088
   N-Acetylmuramate + Bluensidine 6-phosphate <=> N-Acetylmuramic acid 6-phosphate + Bluensidine

109967. R111089
   N-Acetylmuramate + 4-O-Phosphohygromycin B <=> Destomysin + N-Acetylmuramic acid 6-phosphate

109968. R111090
   N-Acetylmuramate + 4-O-Phospho-alpha-Kdo-(2->6)-lipid IVA <=> 3-Deoxy-D-manno-octulosonyl-lipid IV(A) + N-Acetylmuramic acid 6-phosphate

109969. R111092
   N-Acetylmuramate + 1-O-(2-Acetamido-2-deoxy-alpha-D-glucopyranosyl)-1D-myo-inositol 3-phosphate <=> N-Acetylmuramic acid 6-phosphate + 1-O-[2-(Acetylamino)-2-deoxy-alpha-D-glucopyranosyl]-D-myo-Inositol

109970. R111093
   N-Acetylmuramate + 3-Dehydro-D-glucose 6-phosphate <=> 3-Keto-beta-D-galactose + N-Acetylmuramic acid 6-phosphate

109971. R111094
   N-Acetylmuramate + Phospho-anandamide <=> Anandamide + N-Acetylmuramic acid 6-phosphate

109972. R111095
   N-Acetylmuramate + alpha-Maltose 1-phosphate <=> Cellobiose + N-Acetylmuramic acid 6-phosphate

109973. R111096
   N-Acetylmuramate + UDP-N-acetyl-alpha-D-glucosamine 3'-phosphate <=> UDP-N-acetyl-alpha-D-glucosamine|UDP-N-acetyl-D-glucosamine|UDP-N-acetylglucosamine| + N-Acetylmuramic acid 6-phosphate

109974. R111097
   N-Acetylmuramate + trans,octacis-Decaprenylphospho-beta-D-ribofuranose 5-phosphate <=> N-Acetylmuramic acid 6-phosphate + trans,octacis-Decaprenylphospho-beta-D-ribofuranose

109975. R111099
   N-Acetylmuramate + 6-Phospho-D-glucosaminate <=> 2-Amino-2-deoxy-D-gluconate + N-Acetylmuramic acid 6-phosphate

109976. R111101
   N-Acetylmuramate + (4S)-4-Hydroxy-5-phosphonooxypentane-2,3-dione <=> (4S)-4,5-Dihydroxypentan-2,3-dione + N-Acetylmuramic acid 6-phosphate

109977. R111102
   N-Acetylmuramate + Glucoselysine-6-phosphate <=> N-Acetylmuramic acid 6-phosphate + Glucoselysine

109978. R111103
   N-Acetylmuramate + Myosin heavy-chain phosphate <=> Myosin heavy chain + N-Acetylmuramic acid 6-phosphate

109979. R111105
   N-Acetylmuramate + (Glycerophosphate)n <=> Glycerophosphoglycerol + N-Acetylmuramic acid 6-phosphate

109980. R111106
   N-Acetylmuramate + 5-Amino-6-(5'-phospho-D-ribitylamino)uracil <=> 5-Amino-6-(1-D-ribitylamino)uracil + N-Acetylmuramic acid 6-phosphate

109981. R111107
   N-Acetylmuramate + Dihydrostreptomycin 6,3''-bis-phosphate <=> Dihydrostreptomycin 6-phosphate + N-Acetylmuramic acid 6-phosphate

109982. R102800
   Dihydrostreptomycin 6-phosphate + Deoxynucleoside <=> Deoxyribonucleotide + Dihydrostreptomycin

109983. R103314
   alpha-D-Glucose 1,6-bisphosphate + Deoxynucleoside <=> D-Glucose 6-phosphate + Deoxyribonucleotide

109984. R104758
   Dihydrostreptomycin 3'alpha,6-bisphosphate + Deoxynucleoside <=> Deoxyribonucleotide + Dihydrostreptomycin 3'alpha-phosphate

109985. R104752
   Dihydrostreptomycin 3'alpha,6-bisphosphate + N-((R)-Pantothenoyl)-L-cysteine <=> (R)-4'-Phosphopantothenoyl-L-cysteine + Dihydrostreptomycin 3'alpha-phosphate

109986. R105093
   1D-myo-Inositol 1,3,4,5,6-pentakisphosphate + N-((R)-Pantothenoyl)-L-cysteine <=> (R)-4'-Phosphopantothenoyl-L-cysteine + 1D-myo-Inositol 1,3,4,6-tetrakisphosphate

109987. R105094
   1D-myo-Inositol 1,3,4,5,6-pentakisphosphate + N-((R)-Pantothenoyl)-L-cysteine <=> (R)-4'-Phosphopantothenoyl-L-cysteine + 1D-myo-Inositol 3,4,5,6-tetrakisphosphate

109988. R105471
   1-Guanidino-1-deoxy-scyllo-inositol 4-phosphate + N-((R)-Pantothenoyl)-L-cysteine <=> 1-Guanidino-1-deoxy-scyllo-inositol + (R)-4'-Phosphopantothenoyl-L-cysteine

109989. R105435
   1-Guanidino-1-deoxy-scyllo-inositol 4-phosphate + di-trans,poly-cis-Undecaprenol <=> all-trans-Undecaprenyl phosphate + 1-Guanidino-1-deoxy-scyllo-inositol

109990. R105438
   1-Guanidino-1-deoxy-scyllo-inositol 4-phosphate + Clitidine <=> 1-Guanidino-1-deoxy-scyllo-inositol + Clitidine 5'-phosphate

109991. R105441
   1-Guanidino-1-deoxy-scyllo-inositol 4-phosphate + trans,trans-Farnesyl phosphate <=> trans,trans-Farnesyl diphosphate + 1-Guanidino-1-deoxy-scyllo-inositol

109992. R105447
   1-Guanidino-1-deoxy-scyllo-inositol 4-phosphate + 3'-AMP <=> Adenosine 3',5'-bisphosphate + 1-Guanidino-1-deoxy-scyllo-inositol

109993. R105449
   1-Guanidino-1-deoxy-scyllo-inositol 4-phosphate + XDP <=> XTP + 1-Guanidino-1-deoxy-scyllo-inositol

109994. R105451
   1-Guanidino-1-deoxy-scyllo-inositol 4-phosphate + dUDP <=> dUTP + 1-Guanidino-1-deoxy-scyllo-inositol

109995. R105455
   1-Guanidino-1-deoxy-scyllo-inositol 4-phosphate + 1-Acylglycerol <=> 1-Acyl-sn-glycerol 3-phosphate + 1-Guanidino-1-deoxy-scyllo-inositol

109996. R105456
   1-Guanidino-1-deoxy-scyllo-inositol 4-phosphate + D-Hamamelose <=> D-Hamamelose 2(1)-phosphate + 1-Guanidino-1-deoxy-scyllo-inositol

109997. R106524
   3'-UMP + D-Hamamelose <=> Uridine + D-Hamamelose 2(1)-phosphate

109998. R109003
   Reduced FMN|FMNH2| + D-Hamamelose <=> Reduced riboflavin + D-Hamamelose 2(1)-phosphate

109999. R109143
   D-Hamamelose + 3-Dehydro-L-gulonate 6-phosphate <=> 3-Dehydro-L-gulonate + D-Hamamelose 2(1)-phosphate

110000. R109145
   D-Hamamelose + L-Ascorbate 6-phosphate <=> Ascorbate + D-Hamamelose 2(1)-phosphate

110001. R109146
   D-Hamamelose + (9S,10S)-10-Hydroxy-9-(phosphonooxy)octadecanoate <=> D-Hamamelose 2(1)-phosphate + (9R,10R)-Dihydroxyoctadecanoic acid

110002. R109147
   D-Hamamelose + Sucrose 6-phosphate <=> Sucrose + D-Hamamelose 2(1)-phosphate

110003. R109154
   D-Hamamelose + 2-O-(6-Phospho-alpha-mannosyl)-D-glycerate <=> D-Hamamelose 2(1)-phosphate + 2(alpha-D-Mannosyl)-D-glycerate

110004. R109156
   D-Hamamelose + 5''-Phosphoribostamycin <=> Ribostamycin + D-Hamamelose 2(1)-phosphate

110005. R108779
   Ribostamycin + 1-Phosphatidyl-D-myo-inositol 4,5-bisphosphate <=> 1-Phosphatidyl-1D-myo-inositol 3-phosphate + 5''-Phosphoribostamycin

110006. R108780
   Ribostamycin + 2-(alpha-D-Galactosyl)-sn-glycerol 3-phosphate <=> 2-(beta-D-Glucosyl)-sn-glycerol + 5''-Phosphoribostamycin

110007. R108781
   Ribostamycin + 3'-Deoxydihydrostreptomycin 6,3''-bis-phosphate <=> 3'-Deoxydihydrostreptomycin 6-phosphate + 5''-Phosphoribostamycin

110008. R104190
   3'-Deoxydihydrostreptomycin 6-phosphate + Dihydrostreptomycin 6,3''-bis-phosphate <=> Dihydrostreptomycin 3''-phosphate + 3'-Deoxydihydrostreptomycin 3'alpha,6-bisphosphate

110009. R97609
   L-Histidinol + Dihydrostreptomycin 6,3''-bis-phosphate <=> L-Histidinol phosphate + Dihydrostreptomycin 3''-phosphate

110010. R97767
   L-Rhamnulose + Dihydrostreptomycin 6,3''-bis-phosphate <=> L-Fuculose 1-phosphate + Dihydrostreptomycin 3''-phosphate

110011. R99294
   Thiamin monophosphate + Dihydrostreptomycin 6,3''-bis-phosphate <=> Thiamin diphosphate + Dihydrostreptomycin 3''-phosphate

110012. R99478
   alpha,alpha-Trehalose + Dihydrostreptomycin 6,3''-bis-phosphate <=> alpha,alpha'-Trehalose 6-phosphate + Dihydrostreptomycin 3''-phosphate

110013. R102044
   3-Deoxy-D-manno-octulosonate + Dihydrostreptomycin 6,3''-bis-phosphate <=> Dihydrostreptomycin 3''-phosphate + 3-Deoxy-D-manno-octulosonate 8-phosphate

110014. R102091
   3-Deoxy-D-manno-octulosonate + Dihydrostreptomycin 3''-phosphate <=> Dihydrostreptomycin + 3-Deoxy-D-manno-octulosonate 8-phosphate

110015. R102046
   3-Deoxy-D-manno-octulosonate + N-Acetyl-D-glucosamine 1,6-bisphosphate <=> N-Acetyl-D-glucosamine 1-phosphate + 3-Deoxy-D-manno-octulosonate 8-phosphate

110016. R99296
   Thiamin monophosphate + N-Acetyl-D-glucosamine 1,6-bisphosphate <=> Thiamin diphosphate + N-Acetyl-D-glucosamine 1-phosphate

110017. R100285
   D-Arabinose 5-phosphate + N-Acetyl-D-glucosamine 1-phosphate <=> N-Acetyl-D-glucosamine 1,6-bisphosphate + L-Arabinose

110018. R100466
   Streptidine 6-phosphate + N-Acetyl-D-glucosamine 1-phosphate <=> Streptidine + N-Acetyl-D-glucosamine 1,6-bisphosphate

110019. R100801
   Streptomycin 6-phosphate + N-Acetyl-D-glucosamine 1-phosphate <=> Streptomycin + N-Acetyl-D-glucosamine 1,6-bisphosphate

110020. R102390
   Phytic acid + N-Acetyl-D-glucosamine 1,6-bisphosphate <=> N-Acetyl-D-glucosamine 1-phosphate + 1-Diphosinositol pentakisphosphate

110021. R102821
   Dihydrostreptomycin 6-phosphate + N-Acetyl-D-glucosamine 1-phosphate <=> Dihydrostreptomycin + N-Acetyl-D-glucosamine 1,6-bisphosphate

110022. R103128
   Guanosine 3',5'-bis(diphosphate) + N-Acetyl-D-glucosamine 1,6-bisphosphate <=> N-Acetyl-D-glucosamine 1-phosphate + Guanosine 3'-diphosphate 5'-triphosphate

110023. R103339
   alpha-D-Glucose 1,6-bisphosphate + N-Acetyl-D-glucosamine 1-phosphate <=> D-Glucose 6-phosphate + N-Acetyl-D-glucosamine 1,6-bisphosphate

110024. R104192
   3'-Deoxydihydrostreptomycin 6-phosphate + N-Acetyl-D-glucosamine 1,6-bisphosphate <=> N-Acetyl-D-glucosamine 1-phosphate + 3'-Deoxydihydrostreptomycin 3'alpha,6-bisphosphate

110025. R104593
   4-Amino-5-hydroxymethyl-2-methylpyrimidine + N-Acetyl-D-glucosamine 1,6-bisphosphate <=> N-Acetyl-D-glucosamine 1-phosphate + 4-Amino-2-methyl-5-phosphomethylpyrimidine

110026. R104779
   Dihydrostreptomycin 3'alpha,6-bisphosphate + N-Acetyl-D-glucosamine 1-phosphate <=> Dihydrostreptomycin 3'alpha-phosphate + N-Acetyl-D-glucosamine 1,6-bisphosphate

110027. R104757
   Dihydrostreptomycin 3'alpha,6-bisphosphate + 2-Acylglycerol <=> 2-Acyl-sn-glycerol 3-phosphate + Dihydrostreptomycin 3'alpha-phosphate

110028. R104646
   4-Amino-5-hydroxymethyl-2-methylpyrimidine + 2-Acyl-sn-glycerol 3-phosphate <=> 2-Acylglycerol + 4-Amino-2-methyl-5-phosphomethylpyrimidine

110029. R105108
   1D-myo-Inositol 1,3,4,5,6-pentakisphosphate + 2-Acylglycerol <=> 2-Acyl-sn-glycerol 3-phosphate + 1D-myo-Inositol 1,3,4,6-tetrakisphosphate

110030. R105109
   1D-myo-Inositol 1,3,4,5,6-pentakisphosphate + 2-Acylglycerol <=> 2-Acyl-sn-glycerol 3-phosphate + 1D-myo-Inositol 3,4,5,6-tetrakisphosphate

110031. R105476
   1-Guanidino-1-deoxy-scyllo-inositol 4-phosphate + 2-Acylglycerol <=> 2-Acyl-sn-glycerol 3-phosphate + 1-Guanidino-1-deoxy-scyllo-inositol

110032. R105767
   XDP + 2-Acyl-sn-glycerol 3-phosphate <=> XTP + 2-Acylglycerol

110033. R106109
   dUDP + 2-Acyl-sn-glycerol 3-phosphate <=> dUTP + 2-Acylglycerol

110034. R106544
   3'-UMP + 2-Acylglycerol <=> Uridine + 2-Acyl-sn-glycerol 3-phosphate

110035. R106522
   3'-UMP + Threonate <=> Uridine + 4-Phospho-D-erythronate

110036. R106687
   Phytol + 4-Phospho-D-erythronate <=> Threonate + Phytyl phosphate

110037. R106456
   3'-AMP + 3-Phospho-D-erythronate <=> Adenosine 3',5'-bisphosphate + Threonate

110038. R106684
   Phytol + 3-Phospho-D-erythronate <=> Threonate + Phytyl phosphate

110039. R106862
   Salicin + 3-Phospho-D-erythronate <=> Threonate + Salicin 6-phosphate

110040. R106865
   Salicin + 4-Phospho-D-erythronate <=> Threonate + Salicin 6-phosphate

110041. R107059
   Sorbose + 3-Phospho-D-erythronate <=> Threonate + Sorbose 1-phosphate

110042. R107063
   Sorbose + 4-Phospho-D-erythronate <=> Threonate + Sorbose 1-phosphate

110043. R107283
   Geraniol + 3-Phospho-D-erythronate <=> Polyprenyl phosphate + Threonate

110044. R107286
   Geraniol + 4-Phospho-D-erythronate <=> Polyprenyl phosphate + Threonate

110045. R107617
   Viomycin + 3-Phospho-D-erythronate <=> Threonate + O-Phosphoviomycin

110046. R107620
   Viomycin + 4-Phospho-D-erythronate <=> Threonate + O-Phosphoviomycin

110047. R107749
   Galactose + 3-Phospho-D-erythronate <=> Threonate + Aldohexose 6-phosphate

110048. R107752
   Galactose + 4-Phospho-D-erythronate <=> Threonate + Aldohexose 6-phosphate

110049. R108124
   Threonate + (9S,10S)-10-Hydroxy-9-(phosphonooxy)octadecanoate <=> 4-Phospho-D-erythronate + (9R,10R)-Dihydroxyoctadecanoic acid

110050. R108131
   Threonate + 2-O-(6-Phospho-alpha-mannosyl)-D-glycerate <=> 4-Phospho-D-erythronate + 2(alpha-D-Mannosyl)-D-glycerate

110051. R108135
   Threonate + 4-O-Phospho-alpha-Kdo-(2->6)-lipid IVA <=> 4-Phospho-D-erythronate + 3-Deoxy-D-manno-octulosonyl-lipid IV(A)

110052. R108138
   Threonate + 3-Dehydro-D-glucose 6-phosphate <=> 4-Phospho-D-erythronate + 3-Keto-beta-D-galactose

110053. R108139
   Threonate + Phospho-anandamide <=> 4-Phospho-D-erythronate + Anandamide

110054. R108140
   Threonate + alpha-Maltose 1-phosphate <=> Cellobiose + 4-Phospho-D-erythronate

110055. R107239
   Geraniol + alpha-Maltose 1-phosphate <=> Cellobiose + Polyprenyl phosphate

110056. R107261
   Geraniol + Maltose 6'-phosphate <=> Cellobiose + Polyprenyl phosphate

110057. R107520
   Nigerose + 1-alpha-D-{(1,4)-alpha-D-Glucosyl}(n-1)-alpha-D-glucopyranoside <=> Cellobiose + Galactogen

110058. R107499
   Nigerose + 1,2-D-Glucosyl-5-D-(galactosyloxy)-L-lysine-procollagen <=> Galactogen + 5-(D-Galactosyloxy)-L-lysine-procollagen

110059. R107500
   Nigerose + 1,6-alpha-D-Mannosyl-1,6-alpha-D-mannosyloligosaccharide <=> Galactogen + 1,6-alpha-D-Mannosyloligosaccharide

110060. R107501
   Nigerose + D-Galactosyl-(1->3)-beta-D-galactosyl-(1->4)-beta-D-glucosyl-R <=> Galactogen + D-Galactosyl-(1->4)-beta-D-glucosyl-R

110061. R107502
   Nigerose + Peptide beta-D-galactosyl-(1->3)-N-acetyl-alpha-D-galactosaminyl-L-serine <=> Galactogen + [Protein]-3-O-(N-acetyl-D-glucosaminyl)-L-serine

110062. R107503
   Nigerose + beta-D-Galactosyl-beta-1,4-N-acetyl-D-glucosaminylglycopeptide <=> Glycopeptide + Galactogen

110063. R107505
   Nigerose + alpha-D-Galactosyl-1,3-beta-D-galactosyl-1,4-N-acetyl-D-glucosamine <=> N-Acetyllactosamine + Galactogen

110064. R107506
   Nigerose + alpha-D-Galactosyl-1,3-beta-D-galactosyl-1,4-N-acetyl-D-glucosaminyl-R <=> beta-D-Galactosyl-(1->4)-beta-N-acetyl-D-glucosaminyl-R + Galactogen

110065. R107507
   Nigerose + alpha-D-Galactosyl-(1,3)-[alpha-L-fucosyl-(1,2)]-D-galactoside <=> Galactogen + alpha-L-Fucosyl-1,2-beta-D-galactoside

110066. R107508
   Nigerose + Gal-alpha1->3(Fuc-alpha1->2)Gal-beta1->3GlcNAc-beta1->3LacCer <=> Galactogen + Fuc-alpha1->2Gal-beta1->3GlcNAc-beta1->3Gal-beta1->4Glc-beta1-1'Cer

110067. R107509
   Nigerose + alpha-D-Mannosyl-beta-D-mannosyl-diacetylchitobiosyldiphosphodolichol <=> Galactogen + alpha-D-Mannosylchitobiosyldiphosphodolichol

110068. R107510
   Nigerose + Umbelliferose <=> Sucrose + Galactogen

110069. R107511
   Nigerose + Verbascose <=> Stachyose + Galactogen

110070. R107923
   Linamarin + Verbascose <=> Stachyose + Linustatin

110071. R107968
   Stachyose + 26-Desgluco-avenacoside B <=> Raffinose + Avenacoside B

110072. R90713
   Raffinose + Decaprenol phosphate <=> Sucrose + beta-D-Mannosylphosphodecaprenol

110073. R107971
   Stachyose + Decaprenol phosphate <=> Raffinose + beta-D-Mannosylphosphodecaprenol

110074. R108395
   Galactogen + Decaprenol phosphate <=> Nigerose + beta-D-Mannosylphosphodecaprenol

110075. R107380
   Nigerose + beta-D-Glucosyl crocetin <=> D-Glucose + beta-D-Gentiobiosyl crocetin

110076. R107853
   Linamarin + beta-D-Gentiobiosyl crocetin <=> Linustatin + beta-D-Glucosyl crocetin

110077. R108010
   Stachyose + beta-D-Gentiobiosyl crocetin <=> Verbascose + beta-D-Glucosyl crocetin

110078. R108382
   Galactogen + beta-D-Glucosyl crocetin <=> Isomaltose + beta-D-Gentiobiosyl crocetin

110079. R108446
   Galactogen + beta-D-Gentiobiosyl crocetin <=> (1->6)-beta-D-Galactosylgalactogen + beta-D-Glucosyl crocetin

110080. R108965
   Glucomannan + beta-D-Glucosyl crocetin <=> Polysaccharide + beta-D-Gentiobiosyl crocetin

110081. R109292
   Maltohexaose + beta-D-Glucosyl crocetin <=> Cellopentaose + beta-D-Gentiobiosyl crocetin

110082. R109325
   Cellotetraose + beta-D-Glucosyl crocetin <=> Polysaccharide + beta-D-Gentiobiosyl crocetin

110083. R109796
   Raucaffricine + beta-D-Glucosyl crocetin <=> Vomilenine + beta-D-Gentiobiosyl crocetin

110084. R107880
   Linamarin + Raucaffricine <=> Vomilenine + Linustatin

110085. R108037
   Stachyose + Raucaffricine <=> Vomilenine + Verbascose

110086. R108472
   Galactogen + Raucaffricine <=> Vomilenine + (1->6)-beta-D-Galactosylgalactogen

110087. R109791
   Raucaffricine + Boivinide A <=> Vomilenine + Thevetin A

110088. R109792
   Raucaffricine + trans-Crocetin (beta-D-glucosyl) (beta-D-gentibiosyl) ester <=> Vomilenine + Crocin

110089. R109794
   Raucaffricine + Protojujuboside B <=> Vomilenine + Protojujuboside A

110090. R107845
   Linamarin + Protojujuboside A <=> Linustatin + Protojujuboside B

110091. R108002
   Stachyose + Protojujuboside A <=> Verbascose + Protojujuboside B

110092. R108380
   Galactogen + Protojujuboside B <=> Isomaltose + Protojujuboside A

110093. R108438
   Galactogen + Protojujuboside A <=> (1->6)-beta-D-Galactosylgalactogen + Protojujuboside B

110094. R108963
   Glucomannan + Protojujuboside B <=> Polysaccharide + Protojujuboside A

110095. R109290
   Maltohexaose + Protojujuboside B <=> Cellopentaose + Protojujuboside A

110096. R109323
   Cellotetraose + Protojujuboside B <=> Polysaccharide + Protojujuboside A

110097. R110110
   Glucomannan longer by one mannose unit + Protojujuboside B <=> Glucomannan + Protojujuboside A

110098. R110178
   2-Acylglycerol + Protojujuboside A <=> 2-Acyl-3-O-(beta-D-galactosyl)-sn-glycerol + Protojujuboside B

110099. R110556
   Methylazoxymethanol + Protojujuboside A <=> Cycasin + Protojujuboside B

110100. R106804
   Cycasin + Anthemis glycoside A <=> Anthemis glycoside B + Macrozamin

110101. R93025
   beta-D-Galactoside + Anthemis glycoside A <=> Anthemis glycoside B + 6-O-(beta-D-Xylopyranosyl)-beta-D-glucopyranoside

110102. R129036
   H2O + Anthemis glycoside A <=> D-Xylose + Anthemis glycoside B

110103. R110040
   (5')ppPur-mRNA + alpha-D-Xylose 1-phosphate <=> D-Xylose + 5'-Triphospho-[mRNA]

110104. R109978
   (5')ppPur-mRNA + 4-O-Phosphohygromycin B <=> Destomysin + 5'-Triphospho-[mRNA]

110105. R108286
   Destomysin + (Glycerophosphate)n <=> Glycerophosphoglycerol + 7''-O-Phosphohygromycin

110106. R105141
   1D-myo-Inositol 1,3,4,5,6-pentakisphosphate + Glycerophosphoglycerol <=> (Glycerophosphate)n + 1D-myo-Inositol 1,3,4,6-tetrakisphosphate

110107. R105142
   1D-myo-Inositol 1,3,4,5,6-pentakisphosphate + Glycerophosphoglycerol <=> (Glycerophosphate)n + 1D-myo-Inositol 3,4,5,6-tetrakisphosphate

110108. R105487
   1-Guanidino-1-deoxy-scyllo-inositol 4-phosphate + Glycerophosphoglycerol <=> (Glycerophosphate)n + 1-Guanidino-1-deoxy-scyllo-inositol

110109. R105710
   XDP + (Glycerophosphate)n <=> XTP + Glycerophosphoglycerol

110110. R106052
   dUDP + (Glycerophosphate)n <=> dUTP + Glycerophosphoglycerol

110111. R106371
   3'-AMP + Glycerophosphoglycerol <=> Adenosine + (Glycerophosphate)n

110112. R106369
   3'-AMP + 1-Alkyl-2-acylglycerol <=> Adenosine + 2-Acyl-1-alkyl-sn-glycero-3-phosphate

110113. R106370
   3'-AMP + beta-D-Fructose 2-phosphate <=> Adenosine + beta-D-Fructose 2,6-bisphosphate

110114. R106373
   3'-AMP + 1-Alkenyl-2-acylglycerol <=> Adenosine + 2-Acyl-1-(1-alkenyl)-sn-glycero-3-phosphate

110115. R104700
   4-Amino-5-hydroxymethyl-2-methylpyrimidine + 2-Acyl-1-(1-alkenyl)-sn-glycero-3-phosphate <=> 1-Alkenyl-2-acylglycerol + 4-Amino-2-methyl-5-phosphomethylpyrimidine

110116. R104770
   Dihydrostreptomycin 3'alpha,6-bisphosphate + 1-Alkenyl-2-acylglycerol <=> Dihydrostreptomycin 3'alpha-phosphate + 2-Acyl-1-(1-alkenyl)-sn-glycero-3-phosphate

110117. R105147
   1D-myo-Inositol 1,3,4,5,6-pentakisphosphate + 1-Alkenyl-2-acylglycerol <=> 1D-myo-Inositol 1,3,4,6-tetrakisphosphate + 2-Acyl-1-(1-alkenyl)-sn-glycero-3-phosphate

110118. R105148
   1D-myo-Inositol 1,3,4,5,6-pentakisphosphate + 1-Alkenyl-2-acylglycerol <=> 1D-myo-Inositol 3,4,5,6-tetrakisphosphate + 2-Acyl-1-(1-alkenyl)-sn-glycero-3-phosphate

110119. R105489
   1-Guanidino-1-deoxy-scyllo-inositol 4-phosphate + 1-Alkenyl-2-acylglycerol <=> 1-Guanidino-1-deoxy-scyllo-inositol + 2-Acyl-1-(1-alkenyl)-sn-glycero-3-phosphate

110120. R105817
   XDP + 2-Acyl-1-(1-alkenyl)-sn-glycero-3-phosphate <=> XTP + 1-Alkenyl-2-acylglycerol

110121. R105989
   dIDP + 2-Acyl-1-(1-alkenyl)-sn-glycero-3-phosphate <=> dITP + 1-Alkenyl-2-acylglycerol

110122. R105955
   dIDP + 3'-Deoxydihydrostreptomycin 6,3''-bis-phosphate <=> dITP + 3'-Deoxydihydrostreptomycin 3''-phosphate

110123. R105957
   dIDP + N6-(delta2-Isopentenyl)-adenosine 5'-monophosphate <=> dITP + Isopentenyl adenosine

110124. R105958
   dIDP + 1-(5'-Phosphoribosyl)-5-amino-4-imidazolecarboxamide <=> dITP + Acadesine

110125. R105959
   dIDP + alpha-D-Galactosyl-(1,1')-sn-glycerol 3-phosphate <=> dITP + 3-beta-D-Galactosyl-sn-glycerol

110126. R105960
   dIDP + 3'-Deoxydihydrostreptomycin 3'alpha,6-bisphosphate <=> 3'-Deoxydihydrostreptomycin 6-phosphate + dITP

110127. R104193
   3'-Deoxydihydrostreptomycin 6-phosphate + L-Fucose 1-phosphate <=> L-Rhamnose + 3'-Deoxydihydrostreptomycin 3'alpha,6-bisphosphate

110128. R104195
   3'-Deoxydihydrostreptomycin 6-phosphate + 1-(5-Phosphoribosyl)imidazole-4-acetate <=> 3'-Deoxydihydrostreptomycin 3'alpha,6-bisphosphate + (1-Ribosylimidazole)-4-acetate

110129. R104197
   3'-Deoxydihydrostreptomycin 6-phosphate + N-Glycolyl-D-mannosamine 6-phosphate <=> N-Glycolyl-D-glucosamine + 3'-Deoxydihydrostreptomycin 3'alpha,6-bisphosphate

110130. R102804
   Dihydrostreptomycin 6-phosphate + N-Glycolyl-D-glucosamine <=> Dihydrostreptomycin + N-Glycolyl-D-mannosamine 6-phosphate

110131. R103136
   Guanosine 3',5'-bis(diphosphate) + N-Glycolyl-D-mannosamine 6-phosphate <=> N-Glycolyl-D-glucosamine + Guanosine 3'-diphosphate 5'-triphosphate

110132. R103319
   alpha-D-Glucose 1,6-bisphosphate + N-Glycolyl-D-glucosamine <=> D-Glucose 6-phosphate + N-Glycolyl-D-mannosamine 6-phosphate

110133. R104602
   4-Amino-5-hydroxymethyl-2-methylpyrimidine + N-Glycolyl-D-mannosamine 6-phosphate <=> N-Glycolyl-D-glucosamine + 4-Amino-2-methyl-5-phosphomethylpyrimidine

110134. R104762
   Dihydrostreptomycin 3'alpha,6-bisphosphate + N-Glycolyl-D-glucosamine <=> N-Glycolyl-D-mannosamine 6-phosphate + Dihydrostreptomycin 3'alpha-phosphate

110135. R105123
   1D-myo-Inositol 1,3,4,5,6-pentakisphosphate + N-Glycolyl-D-glucosamine <=> N-Glycolyl-D-mannosamine 6-phosphate + 1D-myo-Inositol 1,3,4,6-tetrakisphosphate

110136. R105124
   1D-myo-Inositol 1,3,4,5,6-pentakisphosphate + N-Glycolyl-D-glucosamine <=> N-Glycolyl-D-mannosamine 6-phosphate + 1D-myo-Inositol 3,4,5,6-tetrakisphosphate

110137. R105481
   1-Guanidino-1-deoxy-scyllo-inositol 4-phosphate + N-Glycolyl-D-glucosamine <=> 1-Guanidino-1-deoxy-scyllo-inositol + N-Glycolyl-D-mannosamine 6-phosphate

110138. R105459
   1-Guanidino-1-deoxy-scyllo-inositol 4-phosphate + Geraniol <=> Polyprenyl phosphate + 1-Guanidino-1-deoxy-scyllo-inositol

110139. R105461
   1-Guanidino-1-deoxy-scyllo-inositol 4-phosphate + Deoxyribose <=> 2-Deoxy-D-ribose 5-phosphate + 1-Guanidino-1-deoxy-scyllo-inositol

110140. R105463
   1-Guanidino-1-deoxy-scyllo-inositol 4-phosphate + Salicin <=> 1-Guanidino-1-deoxy-scyllo-inositol + Salicin 6-phosphate

110141. R105470
   1-Guanidino-1-deoxy-scyllo-inositol 4-phosphate + Xanthosine <=> Xanthosine 5'-phosphate + 1-Guanidino-1-deoxy-scyllo-inositol

110142. R105472
   1-Guanidino-1-deoxy-scyllo-inositol 4-phosphate + Nebularine <=> 1-Guanidino-1-deoxy-scyllo-inositol + Purine mononucleotide

110143. R105473
   1-Guanidino-1-deoxy-scyllo-inositol 4-phosphate + 2-Carboxy-D-arabinitol <=> 2-Carboxy-D-arabinitol 1-phosphate + 1-Guanidino-1-deoxy-scyllo-inositol

110144. R105099
   1D-myo-Inositol 1,3,4,5,6-pentakisphosphate + 2-Carboxy-D-arabinitol <=> 2-Carboxy-D-arabinitol 1-phosphate + 1D-myo-Inositol 1,3,4,6-tetrakisphosphate

110145. R105100
   1D-myo-Inositol 1,3,4,5,6-pentakisphosphate + 2-Carboxy-D-arabinitol <=> 2-Carboxy-D-arabinitol 1-phosphate + 1D-myo-Inositol 3,4,5,6-tetrakisphosphate

110146. R106541
   3'-UMP + 2-Carboxy-D-arabinitol <=> Uridine + 2-Carboxy-D-arabinitol 1-phosphate

110147. R106523
   3'-UMP + 1-Acylglycerol <=> Uridine + 1-Acyl-sn-glycerol 3-phosphate

110148. R106527
   3'-UMP + Geraniol <=> Uridine + Polyprenyl phosphate

110149. R106529
   3'-UMP + Deoxyribose <=> Uridine + 2-Deoxy-D-ribose 5-phosphate

110150. R106531
   3'-UMP + Salicin <=> Uridine + Salicin 6-phosphate

110151. R106533
   3'-UMP + 1-Alkyl-sn-glycerol <=> Uridine + 1-Alkyl-sn-glycero-3-phosphate

110152. R106538
   3'-UMP + Xanthosine <=> Uridine + Xanthosine 5'-phosphate

110153. R106539
   3'-UMP + N-((R)-Pantothenoyl)-L-cysteine <=> Uridine + (R)-4'-Phosphopantothenoyl-L-cysteine

110154. R106540
   3'-UMP + Nebularine <=> Uridine + Purine mononucleotide

110155. R106545
   3'-UMP + Deoxynucleoside <=> Uridine + Deoxyribonucleotide

110156. R106548
   3'-UMP + Decaprenol phosphate <=> Uridine + di-trans,poly-cis-Decaprenyl diphosphate

110157. R106549
   3'-UMP + N-Glycolyl-D-glucosamine <=> Uridine + N-Glycolyl-D-mannosamine 6-phosphate

110158. R106550
   3'-UMP + Nicotinamide-beta-riboside <=> Uridine + Nicotinamide D-ribonucleotide

110159. R106551
   3'-UMP + Pyrimidine nucleoside <=> Uridine + Pyrimidine 5'-nucleotide

110160. R104627
   4-Amino-5-hydroxymethyl-2-methylpyrimidine + Pyrimidine 5'-nucleotide <=> Pyrimidine nucleoside + 4-Amino-2-methyl-5-phosphomethylpyrimidine

110161. R104764
   Dihydrostreptomycin 3'alpha,6-bisphosphate + Pyrimidine nucleoside <=> Pyrimidine 5'-nucleotide + Dihydrostreptomycin 3'alpha-phosphate

110162. R105129
   1D-myo-Inositol 1,3,4,5,6-pentakisphosphate + Pyrimidine nucleoside <=> Pyrimidine 5'-nucleotide + 1D-myo-Inositol 1,3,4,6-tetrakisphosphate

110163. R105130
   1D-myo-Inositol 1,3,4,5,6-pentakisphosphate + Pyrimidine nucleoside <=> Pyrimidine 5'-nucleotide + 1D-myo-Inositol 3,4,5,6-tetrakisphosphate

110164. R105483
   1-Guanidino-1-deoxy-scyllo-inositol 4-phosphate + Pyrimidine nucleoside <=> Pyrimidine 5'-nucleotide + 1-Guanidino-1-deoxy-scyllo-inositol

110165. R105749
   XDP + Pyrimidine 5'-nucleotide <=> XTP + Pyrimidine nucleoside

110166. R106091
   dUDP + Pyrimidine 5'-nucleotide <=> dUTP + Pyrimidine nucleoside

110167. R106694
   Phytol + Pyrimidine 5'-nucleotide <=> Pyrimidine nucleoside + Phytyl phosphate

110168. R106666
   Phytol + ADPribose 2'-phosphate <=> ADP-ribose + Phytyl phosphate

110169. R106668
   Phytol + 5'-Phospho-DNA <=> DNA + Phytyl phosphate

110170. R106669
   Phytol + N-Glycolyl-D-mannosamine 6-phosphate <=> N-Glycolyl-D-glucosamine + Phytyl phosphate

110171. R106670
   Phytol + Ceramide 1-phosphate <=> N-Acylsphingosine + Phytyl phosphate

110172. R106671
   Phytol + Cytidine 2'-phosphate <=> Cytidine + Phytyl phosphate

110173. R106673
   Phytol + 3-Deoxy-D-manno-octulosonate 8-phosphate <=> 3-Deoxy-D-manno-octulosonate + Phytyl phosphate

110174. R102047
   3-Deoxy-D-manno-octulosonate + L-Fucose 1-phosphate <=> L-Rhamnose + 3-Deoxy-D-manno-octulosonate 8-phosphate

110175. R102049
   3-Deoxy-D-manno-octulosonate + 1-(5-Phosphoribosyl)imidazole-4-acetate <=> 3-Deoxy-D-manno-octulosonate 8-phosphate + (1-Ribosylimidazole)-4-acetate

110176. R102052
   3-Deoxy-D-manno-octulosonate + Cytidine 2'-phosphate <=> Cytidine + 3-Deoxy-D-manno-octulosonate 8-phosphate

110177. R102057
   3-Deoxy-D-manno-octulosonate + Shikimate 3-phosphate <=> Shikimate + 3-Deoxy-D-manno-octulosonate 8-phosphate

110178. R102059
   3-Deoxy-D-manno-octulosonate + (6S)-6beta-Hydroxy-1,4,5,6-tetrahydronicotinamide-adenine dinucleotide phosphate <=> 3-Deoxy-D-manno-octulosonate 8-phosphate + (6S)-6beta-Hydroxy-1,4,5,6-tetrahydronicotinamide-adenine dinucleotide

110179. R102060
   3-Deoxy-D-manno-octulosonate + 2,3,2'3'-Tetrakis(3-hydroxytetradecanoyl)-D-glucosaminyl-1,6-beta-D-glucosamine 1,4'-bisphosphate <=> 3-Deoxy-D-manno-octulosonate 8-phosphate + Lipid A disaccharide

110180. R102068
   3-Deoxy-D-manno-octulosonate + Nucleoside 2'-phosphate <=> Nucleoside + 3-Deoxy-D-manno-octulosonate 8-phosphate

110181. R102070
   3-Deoxy-D-manno-octulosonate + 3'-Phosphopolynucleotide <=> tRNA + 3-Deoxy-D-manno-octulosonate 8-phosphate

110182. R102077
   3-Deoxy-D-manno-octulosonate + Streptomycin 3''-phosphate <=> Streptomycin + 3-Deoxy-D-manno-octulosonate 8-phosphate

110183. R102079
   3-Deoxy-D-manno-octulosonate + D-Galactosamine 1-phosphate <=> D-Glucosamine + 3-Deoxy-D-manno-octulosonate 8-phosphate

110184. R102429
   Phytic acid + D-Galactosamine 1-phosphate <=> D-Glucosamine + 1-Diphosinositol pentakisphosphate

110185. R103167
   Guanosine 3',5'-bis(diphosphate) + D-Galactosamine 1-phosphate <=> D-Glucosamine + Guanosine 3'-diphosphate 5'-triphosphate

110186. R104225
   3'-Deoxydihydrostreptomycin 6-phosphate + D-Galactosamine 1-phosphate <=> D-Glucosamine + 3'-Deoxydihydrostreptomycin 3'alpha,6-bisphosphate

110187. R104634
   4-Amino-5-hydroxymethyl-2-methylpyrimidine + D-Galactosamine 1-phosphate <=> D-Glucosamine + 4-Amino-2-methyl-5-phosphomethylpyrimidine

110188. R105756
   XDP + D-Galactosamine 1-phosphate <=> D-Glucosamine + XTP

110189. R106098
   dUDP + D-Galactosamine 1-phosphate <=> D-Glucosamine + dUTP

110190. R106465
   3'-AMP + D-Galactosamine 1-phosphate <=> Adenosine 3',5'-bisphosphate + D-Glucosamine

110191. R106701
   Phytol + D-Galactosamine 1-phosphate <=> D-Glucosamine + Phytyl phosphate

110192. R106678
   Phytol + Shikimate 3-phosphate <=> Shikimate + Phytyl phosphate